Steroid hormone biosynthesis in Mycobacterium africanum (strain GM041182)
Subsystem of Path2Models BMID000000140384, a genome-scale metabolic model of Mycobacterium africanum (strain GM041182). It holds 1 reaction and 1 gene.
The model assigns no subsystems; reactions are grouped by the KEGG pathway of their KEGG reaction, so a group may be only a fragment of its pathway. Arrows are two-way because the pipeline did not curate directions.

- H(+) + NADH(2-) + 3beta-hydroxy-5beta-pregnan-20-one <=> Pregnanediol + NAD(+) in the intracellular. Pregnanediol:NAD+ oxidoreductase (EC 1.1.1.53), encoded by MAF_20140.